One subsystem of v4.1.2 (Halion1/dFBA-Y.lipo), a genome-scale metabolic model of Yarrowia lipolytica: 5 reactions and 4 genes.

- ATP -> 3',5'-cyclic AMP + diphosphate in the cytoplasm. adenylate cyclase (EC 4.6.1.1), encoded by YALI0B18759g. KEGG R00089. Reaction included due to orthology with S. cerevisiae gene, added by getModelFromHomology
- D-fructose [extracellular] + H+ [extracellular] -> D-fructose [cytoplasm] + H+ [cytoplasm]. D-fructose transport, encoded by YALI0F19184g. Reaction included due to orthology and bidirectional BLAST with S. cerevisiae gene, added by getModelFromHomology
- D-galactose [extracellular] + H+ [extracellular] -> D-galactose [cytoplasm] + H+ [cytoplasm]. D-galactose transport, encoded by YALI0F19184g. Reaction included due to orthology and bidirectional BLAST with S. cerevisiae gene, added by getModelFromHomology
- D-mannose [extracellular] + H+ [extracellular] -> D-mannose [cytoplasm] + H+ [cytoplasm]. D-mannose transport, encoded by YALI0F19184g. Reaction included due to orthology and bidirectional BLAST with S. cerevisiae gene, added by getModelFromHomology
- D-glucose [extracellular] -> D-glucose [cytoplasm]. glucose transport, encoded by YALI0A14212g or YALI0B00396g or YALI0F19184g. PMID 10618490.

Subsystem: Meiosis - yeast